One subsystem of MAGs_co_1366 (ParkinsonLab/ChickenGIT_modeling), a genome-scale metabolic model of an organism or community that the file does not name: 3 reactions and 1 gene.

- UDP-glucose <-> UDP-galactose in the cytosol. UDPglucose 4-epimerase (EC 5.1.3.2), encoded by MAGs_co_1366_fna227_1469_492.
- UDP-N-acetylglucosamine <-> UDP-N-acetyl-D-galactosamine in the cytosol. UDP-N-acetyl-D-glucosamine 4-epimerase (EC 5.1.3.2), encoded by MAGs_co_1366_fna227_1469_492.
- dTDPglucose <-> dTDP-galactose in the cytosol. dTDPglucose 4-epimerase (EC 5.1.3.2), encoded by MAGs_co_1366_fna227_1469_492.

Subsystem: UDP-alpha-D-galactose biosynthesis